Lactobacillus mellis strain Hon2 (Tjmoutinho/Lactobacillus): Folate biosynthesis
Organism: Bombilactobacillus mellis
8 reactions and 4 genes.
The model file names no subsystems; reactions are grouped by the subsystem or pathway that their identifiers have in BiGG, VMH, KEGG or MetaCyc, so a group may be only a fragment of its pathway.

1. 2-amino-4-hydroxy-6-hydroxymethyl-7,8-dihydropteridine-diphosphate:4-aminobenzoate 2-amino-4-hydroxydihydropteridine-6-methenyltransferase, EC 2.5.1.15
   ABEE + 2-Amino-4-hydroxy-6-hydroxymethyl-7-8-dihydropteridinediphosphate -> PPi + H+ + Dihydropteroate  (cytosol)
   Genes: 1218508_._4_._peg_._167

2. 2-amino-4-hydroxy-6-hydroxymethyl-7,8-dihydropteridine:4-aminobenzoate 2-amino-4-hydroxydihydropteridine-6-methenyltransferase, EC 2.5.1.15
   ABEE + 6-hydroxymethyl dihydropterin <-> H2O + Dihydropteroate  (cytosol)
   Genes: 1218508_._4_._peg_._167

3. 7,8-dihydropteroate:L-glutamate ligase (ADP-forming), EC 6.3.2.12, 6.3.2.17
   ATP + L-Glutamate + Dihydropteroate -> ADP + Phosphate + H+ + Dihydrofolate  (cytosol)
   Genes: 1218508_._4_._peg_._1032 and 1218508_._4_._peg_._1032

4. GTP 8,9-hydrolase, EC 3.5.4.16
   H2O + GTP -> Formamidopyrimidine nucleoside triphosphate  (cytosol)
   Genes: 1218508_._4_._peg_._218 or 1218508_._4_._peg_._835

5. formamidopyrimidine nucleoside triphosphate amidohydrolase, EC 3.5.4.16
   H2O + Formamidopyrimidine nucleoside triphosphate <-> Formate + H+ + 2,5-Diaminopyrimidine nucleoside triphosphate  (cytosol)
   Genes: 1218508_._4_._peg_._218 or 1218508_._4_._peg_._835

6. 2,5-Diaminopyrimidine nucleoside triphosphate mutase, EC 3.5.4.16
   2,5-Diaminopyrimidine nucleoside triphosphate <-> 2,5-Diamino-6-(5'-triphosphoryl-3',4'-trihydroxy-2'-oxopentyl)- amino-4-oxopyrimidine  (cytosol)
   Genes: 1218508_._4_._peg_._218 or 1218508_._4_._peg_._835

7. 2-Amino-4-hydroxy-6-(erythro-1,2,3-trihydroxypropyl) dihydropteridine triphosphate hydrolase, EC 3.5.4.16
   2,5-Diamino-6-(5'-triphosphoryl-3',4'-trihydroxy-2'-oxopentyl)- amino-4-oxopyrimidine -> H2O + 7,8-Dihydroneopterin 3'-triphosphate  (cytosol)
   Genes: 1218508_._4_._peg_._218 or 1218508_._4_._peg_._835

8. Tetrahydrofolate:L-glutamate gamma-ligase (ADP-forming), EC 6.3.2.17
   ATP + L-Glutamate + Tetrahydrofolate -> ADP + Phosphate + H+ + THF-L-glutamate  (cytosol)
   Genes: 1218508_._4_._peg_._1032 and 1218508_._4_._peg_._1032